SRR9274774.asm1 (Gibbons-Lab/2021_microbiome_course_data): Histidine metabolism
Organism: an organism or community that the file does not name
13 reactions and 11 genes.
The model file names no subsystems; reactions are grouped by the subsystem or pathway that their identifiers have in BiGG, VMH, KEGG or MetaCyc, so a group may be only a fragment of its pathway.

1. Phosphoribosylpyrophosphate synthetase, EC 2.7.6.1
   ATP + Alpha-D-Ribose 5-phosphate <-> AMP + H+ + 5-Phospho-alpha-D-ribose 1-diphosphate  (cytosol)
   Genes: k141_39_137 or k141_57_84

2. ATP phosphoribosyltransferase, EC 2.4.2.17
   ATP + 5-Phospho-alpha-D-ribose 1-diphosphate -> Diphosphate + 1-(5-Phosphoribosyl)-ATP  (cytosol)
   Genes: k141_41_199

3. Phosphoribosyl-ATP pyrophosphatase, EC 3.6.1.31
   H2O + 1-(5-Phosphoribosyl)-ATP -> H+ + Diphosphate + 1-(5-Phosphoribosyl)-AMP  (cytosol)
   Genes: k141_24_50 or k141_41_192 or k141_41_198

4. Phosphoribosyl-AMP cyclohydrolase, EC 3.5.4.19
   H2O + 1-(5-Phosphoribosyl)-AMP -> 1-(5-Phosphoribosyl)-5-[(5-phosphoribosylamino)methylideneamino]imidazole-4-carboxamide  (cytosol)
   Genes: k141_24_50 or k141_41_192

5. 1-(5-phosphoribosyl)-5-[(5-phosphoribosylamino)methylideneamino)imidazole-4-carboxamide isomerase, EC 5.3.1.16
   1-(5-Phosphoribosyl)-5-[(5-phosphoribosylamino)methylideneamino]imidazole-4-carboxamide <-> 5-[(5-phospho-1-deoxyribulos-1-ylamino)methylideneamino]-1-(5-phosphoribosyl)imidazole-4-carboxamide  (cytosol)
   Genes: k141_24_55 or k141_41_191

6. Imidazole-glycerol-3-phosphate synthase, EC 2.4.2.-, 4.1.3.-
   L-Glutamine + 5-[(5-phospho-1-deoxyribulos-1-ylamino)methylideneamino]-1-(5-phosphoribosyl)imidazole-4-carboxamide -> 5-Amino-1-(5-Phospho-D-ribosyl)imidazole-4-carboxamide + D-erythro-1-(Imidazol-4-yl)glycerol 3-phosphate + L-Glutamate + H+  (cytosol)
   Genes: k141_41_191 or (k141_24_54 and k141_41_191)

7. Imidazoleglycerol-phosphate dehydratase, EC 4.2.1.19
   D-erythro-1-(Imidazol-4-yl)glycerol 3-phosphate -> H2O + 3-(Imidazol-4-yl)-2-oxopropyl phosphate  (cytosol)
   Genes: k141_24_52

8. Histidinol-phosphate transaminase, EC 2.6.1.9
   L-Glutamate + 3-(Imidazol-4-yl)-2-oxopropyl phosphate -> 2-Oxoglutarate + L-Histidinol phosphate  (cytosol)
   Genes: k141_24_51

9. Histidinol-phosphatase, EC 3.1.3.15
   H2O + L-Histidinol phosphate -> L-Histidinol + Phosphate  (cytosol)
   Genes: k141_24_52

10. Histidinol dehydrogenase, cytosol, EC 1.1.1.23
   H2O + L-Histidinol + 2 NAD+ -> 3 H+ + L-Histidine + 2 NADH  (cytosol)
   Genes: k141_24_50

11. Histidinol dehydrogenase, EC 1.1.1.23
   H2O + L-Histidinol + 2 NAD+ -> 3 H+ + L-Histidine + 2 NADH  (cytosol)
   Genes: k141_24_50

12. Histidinol dehydrogenase step (Histidinal forming)
   L-Histidinol + NAD+ <-> H+ + L-histidinal + NADH  (cytosol)
   Genes: k141_24_50

13. Histidinol dehydrogenase (histidine forming)
   H2O + L-histidinal + NAD+ -> 2 H+ + L-Histidine + NADH  (cytosol)
   Genes: k141_24_50

Genes: k141_41_199, k141_24_50, k141_24_52, k141_24_51, k141_41_191, k141_24_54, k141_41_192, k141_41_198, k141_24_55, k141_39_137, k141_57_84